One subsystem of GCA_000018045.1 (dienerlab/2026_strain_course), a genome-scale metabolic model of an organism or community that the file does not name: 3 reactions and 4 genes.

reaction | equation | compartment | EC | gene rule | PMID
L-Cysteine:2-oxoglutarate aminotransferase | 2-Oxoglutarate + L-Cysteine ⇌ L-Glutamate + Mercaptopyruvate | cytosol | 2.6.1.1, 2.6.1.57, 2.6.1.27 | CP000822_1_1771 or CP000822_1_3212 or CP000822_1_90 | -
3-mercaptopyruvate:cyanide sulfurtransferase | Mercaptopyruvate + HCN ⇌ H+ + Pyruvate + Thiocyanate | cytosol | 2.8.1.2 | CP000822_1_218 | -
Mercaptoethanol:cyanide sulfurtransferase | HCN + Thioglycol ⇌ H+ + Ethanol + Thiocyanate | cytosol | 2.8.1.2 | CP000822_1_218 | -

Genes: CP000822_1_1771, CP000822_1_3212, CP000822_1_90, CP000822_1_218

Subsystem: L-cysteine degradation III